Model Exported from COBRA Toolbox (wosnat/Prochlorococcus_Model): Lysine biosynthesis
Organism: Prochlorococcus marinus subsp. pastoris str. CCMP1986
6 reactions and 9 genes.

1. 2,3,4,5-tetrahydrodipicolinate:NADP+ 4-oxidoreductase (R04199)
   H2O + NADP+ + 2 3 4 5-Tetrahydrodipicolinate ⇌ NADPH + H+ + (2S 4S)-4-Hydroxy-2 3 4 5-tetrahydrodipicolinate  (cytoplasm)
   Genes: COBRAProtein306

2. LL-2,6-diaminoheptanedioate:2-oxoglutarate aminotransferase (R07613)
   H2O + L-Glutamate + 2 3 4 5-Tetrahydrodipicolinate → 2-Oxoglutarate + LL-2_6-Diaminoheptanedioate  (cytoplasm)
   Genes: COBRAProtein493

3. LL-2,6-Diaminoheptanedioate 2-epimerase (R02735)
   LL-2_6-Diaminoheptanedioate ⇌ meso-2_6-Diaminoheptanedioate  (cytoplasm)
   Genes: COBRAProtein319

4. meso-2,6-diaminoheptanedioate carboxy-lyase (R00451)
   meso-2_6-Diaminoheptanedioate → CO2 + L-Lysine  (cytoplasm)
   Genes: COBRAProtein538 and COBRAProtein383

5. UDP-N-acetylmuramoyl-L-alanyl-D-glutamate:(L)-meso-2,6-diaminoheptanedioate gamma-ligase (R02788)
   ATP + meso-2_6-Diaminoheptanedioate + UDP-N-acetylmuramoyl-L-alanyl-D-glutamate → ADP + Orthophosphate + UDP-N-acetylmuramoyl-L-alanyl-D-gamma-glutamyl-meso-2_6-diaminopimelate  (cytoplasm)
   Genes: COBRAProtein240 and COBRAProtein161 and COBRAProtein527

6. L-aspartate-4-semialdehyde hydro-lyase [adding pyruvate and cyclizing (R10147)
   Pyruvate + L-Aspartate 4-semialdehyde → H2O + (2S 4S)-4-Hydroxy-2 3 4 5-tetrahydrodipicolinate  (cytoplasm)
   Genes: COBRAProtein539